One subsystem of Model Exported from COBRA Toolbox (emilpaulitz/PCM), a genome-scale metabolic model of Arabidopsis thaliana: 7 reactions and 16 genes.

1. 2-phospho-D-glycerate hydro-lyase (phosphoenolpyruvate-forming), EC 4.2.1.11
   2-Phosphoglycerate <=> H2O, water + Phosphoenolpyruvate  (chloroplast)
   Genes: KI387_023286 or lcl_JAHRHJ020000005.1_prot_KAH9314659.1_1211

2. RuBisCO, EC 4.1.1.39
   H2O, water + CO2, carbon dioxide + Ribulose 1,5-bisphosphate => 2 H+, proton + 2 3-Phosphoglycerate + rubisco carboxylation/oxygenation constraint  (chloroplast)
   Genes: ((lcl_JAHRHJ020000006.1_prot_KAH9311729.1_1429 or lcl_JAHRHJ020000009.1_prot_KAH9302982.1_3129 or rbcL_GeneID:39703879_ribulose) and RBCS1A [At1g67090]) or ((lcl_JAHRHJ020000006.1_prot_KAH9311729.1_1429 or lcl_JAHRHJ020000009.1_prot_KAH9302982.1_3129 or rbcL_GeneID:39703879_ribulose) and RBCS3B [At5g38410]) or ((lcl_JAHRHJ020000006.1_prot_KAH9311729.1_1429 or lcl_JAHRHJ020000009.1_prot_KAH9302982.1_3129 or rbcL_GeneID:39703879_ribulose) and RBCS2B [At5g38420]) or ((lcl_JAHRHJ020000006.1_prot_KAH9311729.1_1429 or lcl_JAHRHJ020000009.1_prot_KAH9302982.1_3129 or rbcL_GeneID:39703879_ribulose) and RBCS1B [At5g38430])

3. D-Fructose 6-phosphate:D-glyceraldehyde-3-phosphate glycolaldehyde transferase, EC 2.2.1.1
   D-Fructose 6-phosphate + Glyceraldehyde 3-phosphate <=> 2 H+, proton + Xylulose 5-phosphate + Erythrose 4-phosphate  (chloroplast)
   Genes: KI387_004306 or KI387_026303

4. Pyr kinase, EC 2.7.1.40
   Adenosine 5-diphosphate + Phosphoenolpyruvate + H+, proton => Adenosine 5-triphosphate + Pyruvate  (chloroplast)
   Genes: (PKp3 [At1g32440] and lcl_JAHRHJ020000007.1_prot_KAH9307843.1_655) or (lcl_JAHRHJ020000007.1_prot_KAH9307843.1_655 and PKP-BETA1 [At5g52920])

5. Ru5P kinase, EC 2.7.1.19
   Adenosine 5-triphosphate + Ribulose 5-phosphate => Adenosine 5-diphosphate + H+, proton + Ribulose 1,5-bisphosphate  (chloroplast)
   Genes: lcl_JAHRHJ020000010.1_prot_KAH9299763.1_3089

6. D-Ribulose-5-phosphate 3-epimerase, EC 5.1.3.1
   Ribulose 5-phosphate <=> Xylulose 5-phosphate  (chloroplast)
   Genes: lcl_JAHRHJ020000001.1_prot_KAH9329355.1_1503

7. D-phosphoglycerate 2,3-phosphomutase, EC 5.4.2.11, 5.4.2.12
   2-Phosphoglycerate <=> 3-Phosphoglycerate  (chloroplast)

Genes: KI387_023286, lcl_JAHRHJ020000005.1_prot_KAH9314659.1_1211, KI387_004306, KI387_026303, lcl_JAHRHJ020000001.1_prot_KAH9329355.1_1503, PKp3, lcl_JAHRHJ020000007.1_prot_KAH9307843.1_655, PKP-BETA1, lcl_JAHRHJ020000006.1_prot_KAH9311729.1_1429, lcl_JAHRHJ020000009.1_prot_KAH9302982.1_3129, rbcL_GeneID:39703879_ribulose, RBCS1A, RBCS3B, RBCS2B, RBCS1B, lcl_JAHRHJ020000010.1_prot_KAH9299763.1_3089

Subsystem: MetaCyc:Rubisco shunt